One subsystem of AGORA 1.03 Clostridium saccharogumia DSM 17460, a genome-scale metabolic model of Clostridium saccharogumia DSM 17460: 18 reactions and 3 genes.

1. Hydrolysis of L-alanyl-L-aspartate
   L-alanyl-L-aspartate + H2O <-> L-alanine + L-aspartate(1-)  (cytosol)
   Genes: (g.240337.CDS.923 or g.240337.CDS.1589) or g.240337.CDS.727

2. Hydrolysis of L-alanyl-L-glutamine
   L-alanyl-L-glutamine + H2O <-> L-alanine + L-glutamine  (cytosol)
   Genes: (g.240337.CDS.1589 or g.240337.CDS.923) or g.240337.CDS.727

3. Hydrolysis of L-alanyl-L-glutamate
   L-alanyl-L-glutamate + H2O <-> L-alanine + L-glutamate(1-)  (cytosol)
   Genes: (g.240337.CDS.923 or g.240337.CDS.1589) or g.240337.CDS.727

4. Hydrolysis of L-alanylglycine
   L-alanylglycine + H2O <-> L-alanine + Glycine  (cytosol)
   Genes: (g.240337.CDS.1589 or g.240337.CDS.923) or g.240337.CDS.727

5. Hydrolysis of L-alanyl-L-histidine
   L-alanyl-L-histidine + H2O <-> L-alanine + L-histidine  (cytosol)
   Genes: (g.240337.CDS.923 or g.240337.CDS.1589) or g.240337.CDS.727

6. Hydrolysis of L-alanyl-L-leucine
   L-alanyl-L-leucine + H2O <-> L-alanine + L-leucine  (cytosol)
   Genes: (g.240337.CDS.923 or g.240337.CDS.1589) or g.240337.CDS.727

7. Hydrolysis of L-alanyl-L-threonine
   L-alanyl-L-threonine + H2O <-> L-alanine + L-threonine  (cytosol)
   Genes: (g.240337.CDS.1589 or g.240337.CDS.923) or g.240337.CDS.727

8. Hydrolysis of L-methionyl-L-alanine
   H2O + L-methionyl-L-alanine <-> L-alanine + L-methionine  (cytosol)
   Genes: (g.240337.CDS.923 or g.240337.CDS.1589) or g.240337.CDS.727

9. Hydrolysis of Glycyl-L-methionine
   Glycyl-L-methionine + H2O <-> Glycine + L-methionine  (cytosol)
   Genes: (g.240337.CDS.1589 or g.240337.CDS.923) or g.240337.CDS.727

10. Hydrolysis of Glycyl-L-asparagine
   Glycyl-L-asparagine + H2O <-> L-asparagine + Glycine  (cytosol)
   Genes: (g.240337.CDS.1589 or g.240337.CDS.923) or g.240337.CDS.727

11. Hydrolysis of Glycyl-L-aspartate
   Glycyl-L-aspartate + H2O <-> L-aspartate(1-) + Glycine  (cytosol)
   Genes: (g.240337.CDS.1589 or g.240337.CDS.923) or g.240337.CDS.727

12. Hydrolysis of Glycyl-L-glutamine
   Glycyl-L-glutamine + H2O <-> L-glutamine + Glycine  (cytosol)
   Genes: (g.240337.CDS.1589 or g.240337.CDS.923) or g.240337.CDS.727

13. Hydrolysis of Glycyl-L-glutamate
   Glycyl-L-glutamate + H2O <-> L-glutamate(1-) + Glycine  (cytosol)
   Genes: (g.240337.CDS.1589 or g.240337.CDS.923) or g.240337.CDS.727

14. Hydrolysis of Glycylleucine, EC 3.4.11.2
   Glycylleucine + H2O <-> Glycine + L-leucine  (cytosol)
   Genes: (g.240337.CDS.1589 or g.240337.CDS.923) or g.240337.CDS.727

15. Hydrolysis of Glycylphenylalanine, EC 3.4.11.2, 3.4.13
   Glycylphenylalanine + H2O <-> Glycine + L-phenylalanine  (cytosol)
   Genes: (g.240337.CDS.923 or g.240337.CDS.1589) or g.240337.CDS.727

16. Hydrolysis of Prolylglycine, EC 3.4.13.18
   Glycylproline + H2O <-> Glycine + L-proline  (cytosol)
   Genes: (g.240337.CDS.923 or g.240337.CDS.1589) or g.240337.CDS.727

17. Hydrolysis of Glycyl-L-tyrosine
   Glycyl-L-tyrosine + H2O <-> Glycine + L-tyrosine  (cytosol)
   Genes: (g.240337.CDS.1589 or g.240337.CDS.923) or g.240337.CDS.727

18. Gly-Cys aminopeptidase
   Gly-Cys + H2O -> L-cysteine + Glycine  (cytosol)
   Genes: (g.240337.CDS.1589 or g.240337.CDS.923) or g.240337.CDS.727

Genes: g.240337.CDS.923, g.240337.CDS.1589, g.240337.CDS.727

Subsystem: Peptide metabolism